A KEGG organism pathway
Organism: Corynebacterium diphtheriae C7 (beta) (Prokaryotes > Bacteria > Actinomycetota > Corynebacterium)
Genes are placed on KEGG's reference pathway by orthology. The organism may not use every step.

[Reactions]
* di-trans,poly-cis-Undecaprenyl diphosphate => di-trans,poly-cis-Undecaprenyl phosphate. di-trans,poly-cis-Undecaprenyl diphosphate + H2O <=> di-trans,poly-cis-Undecaprenyl phosphate + Orthophosphate (R05627, EC 3.6.1.27). Catalysed by undecaprenyl-diphosphatase: uppP (CDC7B_1256).
* UDP-N-acetyl-D-glucosamine + di-trans,poly-cis-Undecaprenyl phosphate => N-Acetyl-alpha-D-glucosaminyl-diphospho-ditrans,octacis-undecaprenol. UDP-N-acetyl-D-glucosamine + di-trans,poly-cis-Undecaprenyl phosphate <=> N-Acetyl-alpha-D-glucosaminyl-diphospho-ditrans,octacis-undecaprenol + UMP (R12859, EC 2.7.8.33). Catalysed by UDP-GlcNAc:undecaprenyl-phosphate/decaprenyl-phosphate GlcNAc-1-phosphate transferase: rfe (CDC7B_0962).

The pathway described above: Teichoic acid biosynthesis - Corynebacterium diphtheriae C7 (beta)
KEGG pathway cds00552
Class: Metabolism > Glycan biosynthesis and metabolism
